Zeatin biosynthesis in Salmonella enterica subsp enterica serovar Typhi str BL196
Subsystem of AGORA2 Salmonella enterica subsp enterica serovar Typhi str BL196, a genome-scale metabolic model of Salmonella enterica subsp enterica serovar Typhi str BL196, version 2.01. It holds 3 reactions and 3 genes.

1. 2-Isopentenyl-diphosphate:ATP delta2-isopentenyltransferase (2IPDPIPT)
   ATP + Dimethylallyl diphosphate + proton <-> Isopentenyladenosine-5-triphosphate + Diphosphate  (cytosol)
   Genes: STBL196_RS0108310 or WP_000764715.1

2. O-Acetyl-L-serine acetate-lyase (adding N6-substituted adenine) (ASAL)
   O-Acetyl-L-serine + trans-Zeatin <-> Acetate + proton + Lupinate  (cytosol)
   Genes: WP_001109233.1

3. 2-Isopentenyl-diphosphate:ADP delta2-isopentenyltransferase (IPDPIPT)
   ADP + Dimethylallyl diphosphate + proton <-> Isopnetenyladenosine-5-diphosphate + Diphosphate  (cytosol)
   Genes: WP_000764715.1 or STBL196_RS0108310